One carbon pool by folate in an organism or community that the file does not name
Subsystem of HOT1A3_DRAM_gapfill_model_SEED_model (wosnat/HOT1A3-model), a genome-scale metabolic model of an organism or community that the file does not name. It holds 14 reactions and 8 genes.
The model file names no subsystems; reactions are grouped by the subsystem or pathway that their identifiers have in BiGG, VMH, KEGG or MetaCyc, so a group may be only a fragment of its pathway.

reaction | equation | compartment | EC | gene rule | PMID
rxn00910_c0: 5-methyltetrahydrofolate:NADP+ oxidoreductase | NADP + 5-Methyltetrahydrofolate ⇌ NADPH + H+ + 5-10-Methylenetetrahydrofolate | cytosol_0 | 1.5.1.20 | ACZ81_RS17710 | -
rxn00907_c0: 5,10-methylenetetrahydrofolate:NADP+ oxidoreductase | NADP + 5-10-Methylenetetrahydrofolate ⇌ NADPH + 5-10-Methenyltetrahydrofolate | cytosol_0 | 1.5.1.5 | ACZ81_RS13385 | -
rxn01211_c0: 5,10-Methenyltetrahydrofolate 5-hydrolase(decyclizing) | H2O + 5-10-Methenyltetrahydrofolate ⇌ H+ + 10-Formyltetrahydrofolate | cytosol_0 | 3.5.4.9 | ACZ81_RS13385 | -
rxn06538_c0: 10-Formyltetrahydrofolate:L-methionyl-tRNA N-formyltransferase | 10-Formyltetrahydrofolate + L-Methionyl-tRNA ⇌ H+ + Tetrahydrofolate + N-Formylmethionyl-tRNA | cytosol_0 | 2.1.2.9 | ACZ81_RS00095 | -
rxn03005_c0: rxn03005 | 2 H+ + Tetrahydrofolate + N-Formyl-GAR ⇌ H2O + 5-10-Methenyltetrahydrofolate + GAR | cytosol_0 | 2.1.2.2 | ACZ81_RS10825 | -
rxn01652_c0: S Aminomethyldihydrolipoylprotein 6S tetrahydrofolate aminomethyltransferase ammonia forming | H2O + 5-10-Methenyltetrahydrofolate ⇌ H+ + 5-Formyltetrahydrofolate | cytosol_0 | 2.1.2.10 | ACZ81_RS14470 | -
rxn01653_c0: 5-Formyltetrahydrofolate cyclo-ligase (ADP-forming) | ATP + 5-Formyltetrahydrofolate → ADP + Phosphate + 5-10-Methenyltetrahydrofolate | cytosol_0 | 6.3.3.2 | ACZ81_RS14585 | -
rxn14120_c0: 5,6,7,8-Tetrahydrofolate:NAD+ oxidoreductase | 2 NAD + Tetrahydrofolate ⇌ 2 NADH + 2 H+ + Folate | cytosol_0 | 1.5.1.3 | ACZ81_RS02710 | -
rxn01601_c0: Dihydrofolate:NAD+ oxidoreductase | NAD + Dihydrofolate ⇌ NADH + H+ + Folate | cytosol_0 | 1.5.1.3 | ACZ81_RS02710 | -
rxn01602_c0: Dihydrofolate:NADP+ oxidoreductase | NADP + Dihydrofolate ⇌ NADPH + H+ + Folate | cytosol_0 | 1.5.1.3 | ACZ81_RS02710 | -
rxn12649_c0: 5 6 7 8 tetrahydrofolate NADP plus oxidoreductase | 2 NADPH + 2 H+ + Folate ⇌ 2 NADP + Tetrahydrofolate | cytosol_0 | 1.5.1.3 | ACZ81_RS02710 | -
rxn00684_c0: 5,6,7,8-Tetrahydrofolate:NAD+ oxidoreductase | NAD + Tetrahydrofolate ⇌ NADH + H+ + Dihydrofolate | cytosol_0 | 1.5.1.3 | ACZ81_RS02710 or ACZ81_RS18150 | -
rxn00686_c0: 5,6,7,8-Tetrahydrofolate:NADP+ oxidoreductase | NADP + Tetrahydrofolate ⇌ NADPH + H+ + Dihydrofolate | cytosol_0 | 1.5.1.3 | ACZ81_RS02710 or ACZ81_RS18150 | -
rxn04954_c0: 5-methyltetrahydrofolate:NAD+ oxidoreductase | NAD + 5-Methyltetrahydrofolate ⇌ NADH + H+ + 5-10-Methylenetetrahydrofolate | cytosol_0 | 1.5.1.20 | ACZ81_RS17710 | -